Cell cycle - Caulobacter - Mesorhizobium sp. ANAO-SY3R2
KEGG pathway mess04112
Organism: Mesorhizobium sp. ANAO-SY3R2 (Prokaryotes > Bacteria > Alphaproteobacteria > Mesorhizobium)
Derived from the reference map by orthology, which does not show that the pathway is active here.
Class: Cellular Processes > Cell growth and death

Interactions and regulation (reference wiring, genes placed by orthology):
  ABSY17_11810 [pleC]/ABSY17_18060 [pleC] activates ABSY17_12305 [pleD] by phosphorylation.
  ABSY17_11810 [pleC]/ABSY17_18060 [pleC] inhibits ABSY17_12300 [divK] by dephosphorylation.
  ABSY17_11810 [pleC]/ABSY17_18060 [pleC] binds ABSY17_18255 [divJ].
  ABSY17_12300 [divK] inhibits cckA.
  cckA activates chpT by phosphorylation.
  chpT activates ctrA/ABSY17_15000 [ctrA] by phosphorylation.
  chpT inhibits cpdR by phosphorylation.
  ctrA/ABSY17_15000 [ctrA] induces expression of ABSY17_12300 [divK], ABSY17_10235 [ftsQ], ftsZ, ftsA, ftsW, murG, ABSY17_18645 [ccrM], ABSY17_06845 [flp]/ABSY17_13740 [flp]/ABSY17_21070 [flp] and ABSY17_12305 [pleD].
  ABSY17_18255 [divJ] activates ABSY17_12300 [divK] and ABSY17_12305 [pleD] by phosphorylation.
  dnaA induces expression of ABSY17_17585 [dnaB].
  lon inhibits ABSY17_18645 [ccrM].
  The complex of ABSY17_16150 [clpP] + clpX inhibits ctrA/ABSY17_15000 [ctrA].
  The complex of ABSY17_16150 [clpP] + clpX inhibits cpdR.

Genes:
  lon (ABSY17_16140): (GenBank) endopeptidase La [K01338; EC 3.4.21.53]
  lon (ABSY17_16895): (GenBank) endopeptidase La [K01338; EC 3.4.21.53]
  ABSY17_16150: ATP-dependent Clp protease proteolytic subunit [K01358; EC 3.4.21.92]
  dnaA (ABSY17_21110): (GenBank) chromosomal replication initiator protein DnaA [K02313]
  ABSY17_17585: replicative DNA helicase [K02314; EC 5.6.2.3]
  ABSY17_12305: PleD family two-component system response regulator [K02488; EC 2.7.7.65]
  murG (ABSY17_10215): (GenBank) undecaprenyldiphospho-muramoylpentapeptide beta-N-acetylglucosaminyltransferase [K02563; EC 2.4.1.227]
  ABSY17_06845: Flp family type IVb pilin [K02651]
  ABSY17_13740: Flp family type IVb pilin [K02651]
  ABSY17_21070: Flp family type IVb pilin [K02651]
  ftsZ (ABSY17_03810): (GenBank) cell division protein FtsZ [K03531]
  ftsZ (ABSY17_10245): (GenBank) cell division protein FtsZ [K03531]
  clpX (ABSY17_16145): (GenBank) ATP-dependent Clp protease ATP-binding subunit ClpX [K03544]
  ftsW (ABSY17_10210): (GenBank) putative lipid II flippase FtsW [K03588; EC 2.4.99.28]
  ABSY17_10235: cell division protein FtsQ/DivIB [K03589]
  ftsA (ABSY17_10240): (GenBank) cell division protein FtsA [K03590]
  ABSY17_11810: HAMP domain-containing sensor histidine kinase [K07716; EC 2.7.13.3]
  ABSY17_18060: ATP-binding protein [K07716; EC 2.7.13.3]
  ABSY17_18255: PAS domain-containing sensor histidine kinase [K11357; EC 2.7.13.3]
  ABSY17_12300: response regulator [K11443]
  rseP (ABSY17_12545): (GenBank) RIP metalloprotease RseP [K11749; EC 3.4.24.-]
  ABSY17_18645: site-specific DNA-methyltransferase [K13581; EC 2.1.1.72]
  ctrA (ABSY17_08580): (GenBank) response regulator transcription factor CtrA [K13584]
  ABSY17_15000: response regulator transcription factor [K13584]
  cckA (ABSY17_14410): (GenBank) cell cycle histidine kinase CckA [K13587; EC 2.7.13.3]
  chpT (ABSY17_08590): (GenBank) histidine phosphotransferase ChpT [K13588]
  cpdR (ABSY17_07720): (GenBank) cell cycle two-component system response regulator CpdR [K13589]
